Sinorhizobium meliloti 1021 (ModelSEED/ProjectNotebooks): Transport (part 1 of 2)
Organism: Sinorhizobium meliloti 1021
240 reactions and 199 genes.
The model file names no subsystems; reactions are grouped by the subsystem or pathway that their identifiers have in BiGG, VMH, KEGG or MetaCyc, so a group may be only a fragment of its pathway.

1. Glutathione transport via proton symport
   GSH [extracellular space] + H+ [extracellular space] <-> GSH [cytosol] + H+ [cytosol]
   Genes: FILLING

2. L-Djenkolic acid transport via proton symport
   Djenkolate [extracellular space] + H+ [extracellular space] <-> Djenkolate [cytosol] + H+ [cytosol]
   Genes: FILLING

3. D-Glucosamine transport via proton antiport
   GLUM [extracellular space] + H+ [cytosol] <-> GLUM [cytosol] + H+ [extracellular space]
   Genes: FILLING

4. Lanthionine transport via proton antiport
   Lanthionine [extracellular space] + H+ [cytosol] <-> Lanthionine [cytosol] + H+ [extracellular space]
   Genes: FILLING

5. Acetylcysteine transport via proton symport
   Acetylcysteine [extracellular space] + H+ [extracellular space] <-> Acetylcysteine [cytosol] + H+ [cytosol]
   Genes: FILLING

6. Lead (Pb+2) ABC transporter
   H2O [cytosol] + ATP [cytosol] + Pb [cytosol] -> ADP [cytosol] + H+ [cytosol] + Phosphate [cytosol] + Pb [extracellular space]
   Genes: peg_5653 or peg_548 or peg_1418 or peg_589

7. Glycerol transport via proton symport
   Glycerol [extracellular space] + H+ [extracellular space] <-> Glycerol [cytosol] + H+ [cytosol]
   Genes: FILLING

8. Mercury (Hg+2) ABC transporter
   H2O [cytosol] + ATP [cytosol] + Hg2+ [cytosol] -> Hg2+ [extracellular space] + ADP [cytosol] + H+ [cytosol] + Phosphate [cytosol]
   Genes: peg_5653 or peg_548 or peg_1418 or peg_589

9. alpha-Methyl-D-glucoside transport via proton symport
   alpha-Methyl-D-glucoside [extracellular space] + H+ [extracellular space] <-> alpha-Methyl-D-glucoside [cytosol] + H+ [cytosol]
   Genes: FILLING

10. D-Arabitol transport via proton symport
   D-Lyxitol [extracellular space] + H+ [extracellular space] <-> D-Lyxitol [cytosol] + H+ [cytosol]
   Genes: FILLING

11. Salicin transport via proton symport
   H+ [extracellular space] + Salicin [extracellular space] <-> Salicin [cytosol] + H+ [cytosol]
   Genes: FILLING

12. 2',3'-Cyclic GMP transport via proton symport
   2',3'-Cyclic GMP [extracellular space] + H+ [extracellular space] <-> 2',3'-Cyclic GMP [cytosol] + H+ [cytosol]
   Genes: FILLING

13. N-Acetylmethionine transport via proton symport
   H+ [extracellular space] + N-Acetylmethionine [extracellular space] <-> H+ [cytosol] + N-Acetylmethionine [cytosol]
   Genes: FILLING

14. D-Arabinose transport via proton symport
   D-Arabinose [extracellular space] + H+ [extracellular space] <-> H+ [cytosol] + D-Arabinose [cytosol]
   Genes: FILLING

15. D-Glucose 6-phosphate transport via proton symport
   D-glucose-6-phosphate [extracellular space] + H+ [extracellular space] <-> H+ [cytosol] + D-glucose-6-phosphate [cytosol]
   Genes: FILLING

16. Lipoamide transport via proton symport
   Lipoamide [extracellular space] + H+ [extracellular space] <-> Lipoamide [cytosol] + H+ [cytosol]
   Genes: FILLING

17. Arbutin transport via proton symport
   H+ [extracellular space] + Ursin [extracellular space] <-> Ursin [cytosol] + H+ [cytosol]
   Genes: FILLING

18. Hypotaurine transport via proton symport
   Hypotaurine [extracellular space] + H+ [extracellular space] <-> H+ [cytosol] + Hypotaurine [cytosol]
   Genes: FILLING

19. 5-Aminopentanoate transport via proton symport
   5-Aminopentanoate [extracellular space] + H+ [extracellular space] <-> 5-Aminopentanoate [cytosol] + H+ [cytosol]
   Genes: FILLING

20. 3-Sulfino-L-alanine transport via proton antiport
   H+ [cytosol] + 3-Sulfinoalanine [extracellular space] <-> 3-Sulfinoalanine [cytosol] + H+ [extracellular space]
   Genes: FILLING

21. trans-4-Hydroxy-L-proline transport via proton symport
   H+ [extracellular space] + trans-4-Hydroxy-L-proline [extracellular space] <-> trans-4-Hydroxy-L-proline [cytosol] + H+ [cytosol]
   Genes: FILLING

22. Agmatine transport via proton antiport
   Agmatine [extracellular space] + 2 H+ [cytosol] <-> Agmatine [cytosol] + 2 H+ [extracellular space]
   Genes: FILLING

23. Cellobiose transport via proton symport
   CELB [extracellular space] + H+ [extracellular space] <-> CELB [cytosol] + H+ [cytosol]
   Genes: FILLING

24. phosphate ABC transporter permease protein
   H+ [extracellular space] + PPi [extracellular space] <-> PPi [cytosol] + H+ [cytosol]
   Genes: FILLING

25. Phosphotyrosine transport via proton symport
   H+ [extracellular space] + Phosphotyrosine [extracellular space] <-> Phosphotyrosine [cytosol] + H+ [cytosol]
   Genes: FILLING

26. D-Glucose 1-phosphate transport via proton symport
   Glucose-1-phosphate [extracellular space] + H+ [extracellular space] <-> H+ [cytosol] + Glucose-1-phosphate [cytosol]
   Genes: FILLING

27. Galactitol transport via proton symport
   Dulcose [extracellular space] + H+ [extracellular space] <-> Dulcose [cytosol] + H+ [cytosol]
   Genes: FILLING

28. 4-Aminobenzenesulfonate transport via proton symport
   Sulfanilic acid [extracellular space] + H+ [extracellular space] <-> H+ [cytosol] + Sulfanilic acid [cytosol]
   Genes: FILLING

29. Mannitol transport via proton symport
   D-Mannitol [extracellular space] + H+ [extracellular space] <-> D-Mannitol [cytosol] + H+ [cytosol]
   Genes: FILLING

30. Ammonia transport via diffusion
   NH3 [extracellular space] <-> NH3 [cytosol]
   Genes: peg_4484

31. CO2 transport via diffusion
   CO2 [extracellular space] <-> CO2 [cytosol]
   Genes: none (spontaneous)

32. O2 transport via diffusion
   O2 [extracellular space] <-> O2 [cytosol]
   Genes: none (spontaneous)

33. cytochrome oxidase bd (menaquinol-8: 2 protons)
   0.5 O2 [cytosol] + 2 H+ [cytosol] + Menaquinol 8 [cytosol] -> Menaquinone 8 [cytosol] + H2O [cytosol] + 2 H+ [extracellular space]
   Genes: peg_3113 or peg_5952 or peg_5951 or peg_5950 or peg_3112 or peg_4366

34. Nitrate reductase (Menaquinol-8)
   Nitrate [cytosol] + 2 H+ [cytosol] + Menaquinol 8 [cytosol] <-> Menaquinone 8 [cytosol] + H2O [cytosol] + 2 H+ [extracellular space] + Nitrite [cytosol]
   Genes: peg_5744 or peg_674 or peg_5746

35. Nitrate reductase (Ubiquinol-8), EC 1.7.99.4
   Ubiquinol-8 [cytosol] + Nitrate [cytosol] + 2 H+ [cytosol] <-> Ubiquinone-8 [cytosol] + H2O [cytosol] + 2 H+ [extracellular space] + Nitrite [cytosol]
   Genes: peg_672 or peg_673 or peg_674 or peg_5746

36. nitrite transport in via proton symport
   Nitrite [extracellular space] + H+ [extracellular space] <-> H+ [cytosol] + Nitrite [cytosol]
   Genes: peg_5057

37. trehalose transport in via proton symporter
   TRHL [extracellular space] + H+ [extracellular space] <-> TRHL [cytosol] + H+ [cytosol]
   Genes: FILLING

38. HISt2
   L-Histidine [extracellular space] + H+ [extracellular space] <-> L-Histidine [cytosol] + H+ [cytosol]
   Genes: FILLING

39. Thiamine transport in via proton symport
   Thiamin [extracellular space] + H+ [extracellular space] -> Thiamin [cytosol] + H+ [cytosol]
   Genes: peg_2077

40. GLUt2
   L-Glutamate [extracellular space] + H+ [extracellular space] <-> L-Glutamate [cytosol] + H+ [cytosol]
   Genes: FILLING

41. sucrose transport in via proton symport
   H+ [extracellular space] + Sucrose [extracellular space] <-> H+ [cytosol] + Sucrose [cytosol]
   Genes: FILLING

42. L-cysteine reversible transport via proton symport
   L-Cysteine [extracellular space] + H+ [extracellular space] <-> H+ [cytosol] + L-Cysteine [cytosol]
   Genes: FILLING

43. Gly-Phe ABC transporters, EC 3.A.1.5.-
   H2O [cytosol] + ATP [cytosol] + Gly-Phe [extracellular space] -> Gly-Phe [cytosol] + ADP [cytosol] + Phosphate [cytosol]
   Genes: peg_2027 or peg_5497 or peg_2026 or peg_5496 or peg_2025 or peg_5499 or peg_5498 or peg_3705 or peg_2029 or peg_3706 or peg_2028 or peg_3707

44. Gly-Try ABC transporters, EC 3.A.1.5.-
   H2O [cytosol] + Gly-Tyr [extracellular space] + ATP [cytosol] -> Gly-Tyr [cytosol] + ADP [cytosol] + Phosphate [cytosol]
   Genes: peg_2027 or peg_5497 or peg_2026 or peg_5496 or peg_2025 or peg_5499 or peg_5498 or peg_3705 or peg_2029 or peg_3706 or peg_2028 or peg_3707

45. Gly-Cys ABC transporters, EC 3.A.1.5.-
   Gly-Cys [extracellular space] + H2O [cytosol] + ATP [cytosol] -> ADP [cytosol] + Gly-Cys [cytosol] + Phosphate [cytosol]
   Genes: peg_2027 or peg_5497 or peg_2026 or peg_5496 or peg_2025 or peg_5499 or peg_5498 or peg_3705 or peg_2029 or peg_3706 or peg_2028 or peg_3707

46. L-glutamine reversible transport via proton symport
   L-Glutamine [extracellular space] + H+ [extracellular space] <-> L-Glutamine [cytosol] + H+ [cytosol]
   Genes: FILLING

47. Gly-Leu ABC transporters, EC 3.A.1.5.-
   H2O [cytosol] + ATP [cytosol] + Gly-Leu [extracellular space] -> ADP [cytosol] + Phosphate [cytosol] + Gly-Leu [cytosol]
   Genes: peg_2027 or peg_5497 or peg_2026 or peg_5496 or peg_2025 or peg_5499 or peg_5498 or peg_3705 or peg_2029 or peg_3706 or peg_2028 or peg_3707

48. D-fructose transport in via proton symport
   D-Fructose [extracellular space] + H+ [extracellular space] <-> H+ [cytosol] + D-Fructose [cytosol]
   Genes: FILLING

49. 2-Aminoethyl Phosphonic Acid transport in via proton symport
   H+ [extracellular space] + Ciliatine [extracellular space] <-> Ciliatine [cytosol] + H+ [cytosol]
   Genes: FILLING

50. Phosphono Acetic Acid transport in via proton symport
   Fosfonet [extracellular space] + H+ [extracellular space] <-> Fosfonet [cytosol] + H+ [cytosol]
   Genes: FILLING

51. 2-Deoxy-D-Glucose 6-Phosphate transport in via proton symport
   2-Deoxy-D-glucose 6-phosphate [extracellular space] + H+ [extracellular space] <-> 2-Deoxy-D-glucose 6-phosphate [cytosol] + H+ [cytosol]
   Genes: FILLING

52. Guanosine- 3',5'-Cyclic Monophosphate transport in via proton symport
   cGMP [extracellular space] + H+ [extracellular space] <-> H+ [cytosol] + cGMP [cytosol]
   Genes: FILLING

53. Adenosine- 2'-Monophosphate transport in via proton symport
   AMP 2'-phosphate [extracellular space] + H+ [extracellular space] <-> AMP 2'-phosphate [cytosol] + H+ [cytosol]
   Genes: FILLING

54. Phosphocreatine transport in via proton symport
   Phosphocreatine [extracellular space] + H+ [extracellular space] <-> H+ [cytosol] + Phosphocreatine [cytosol]
   Genes: FILLING

55. Cystathionine transport in via proton symport
   Cystathionine [extracellular space] + H+ [extracellular space] <-> H+ [cytosol] + Cystathionine [cytosol]
   Genes: FILLING

56. D-Mannosamine transport in via proton symport
   D-Mannosamine [extracellular space] + H+ [extracellular space] <-> D-Mannosamine [cytosol] + H+ [cytosol]
   Genes: FILLING

57. O-Phosphoryl-Ethanolamine transport in via proton symport
   Phosphoethanolamine [extracellular space] + H+ [extracellular space] <-> Phosphoethanolamine [cytosol] + H+ [cytosol]
   Genes: FILLING

58. Ethylamine transport in via proton symport
   H+ [extracellular space] + Ethylamine [extracellular space] <-> H+ [cytosol] + Ethylamine [cytosol]
   Genes: FILLING

59. D-Asparagine transport in via proton symport
   D-Asparagine [extracellular space] + H+ [extracellular space] <-> D-Asparagine [cytosol] + H+ [cytosol]
   Genes: FILLING

60. Tripolyphosphate transport in via proton symport
   Triphosphate [extracellular space] + H+ [extracellular space] <-> Triphosphate [cytosol] + H+ [cytosol]
   Genes: FILLING

61. Phosphoryl Choline transport in via proton symport
   Phosphocholine [extracellular space] + H+ [extracellular space] <-> Phosphocholine [cytosol] + H+ [cytosol]
   Genes: FILLING

62. Tetrathionate transport in via proton symport
   Tetrathionate [extracellular space] + H+ [extracellular space] <-> Tetrathionate [cytosol] + H+ [cytosol]
   Genes: FILLING

63. Taurocholic Acid transport in via proton symport
   Taurocholate [extracellular space] + H+ [extracellular space] <-> Taurocholate [cytosol] + H+ [cytosol]
   Genes: FILLING

64. Methylamine transport in via proton symport
   Methanamine [extracellular space] + H+ [extracellular space] <-> Methanamine [cytosol] + H+ [cytosol]
   Genes: FILLING

65. D-Lysine transport in via proton symport
   D-Lysine [extracellular space] + H+ [extracellular space] <-> D-Lysine [cytosol] + H+ [cytosol]
   Genes: FILLING

66. PIt6, EC 2.A.20.-.-
   H+ [cytosol] + Phosphate [cytosol] -> Phosphate [extracellular space] + H+ [extracellular space]
   Genes: peg_2066 or peg_1480

67. ADNt2r
   Adenosine [extracellular space] + H+ [extracellular space] <-> Adenosine [cytosol] + H+ [cytosol]
   Genes: FILLING

68. H2Ot5
   H2O [cytosol] -> H2O [extracellular space]
   Genes: none (spontaneous)

69. PIt8, EC 2.A.58.-.-
   Phosphate [extracellular space] + 3 Na+ [extracellular space] <-> 3 Na+ [cytosol] + Phosphate [cytosol]
   Genes: peg_5611 or peg_4788 or peg_2952

70. INSt2r
   H+ [extracellular space] + Inosine [extracellular space] <-> H+ [cytosol] + Inosine [cytosol]
   Genes: FILLING

71. TYRt6, EC 2.A.3.1.-
   L-Tyrosine [extracellular space] + H+ [extracellular space] <-> L-Tyrosine [cytosol] + H+ [cytosol]
   Genes: FILLING

72. PHEt6, EC 2.A.3.1.-
   L-Phenylalanine [extracellular space] + H+ [extracellular space] <-> L-Phenylalanine [cytosol] + H+ [cytosol]
   Genes: FILLING

73. SERt2, EC 2.A.42.-.-
   L-Serine [extracellular space] + H+ [extracellular space] <-> L-Serine [cytosol] + H+ [cytosol]
   Genes: FILLING

74. LYSt3r
   L-Lysine [cytosol] + H+ [extracellular space] <-> H+ [cytosol] + L-Lysine [extracellular space]
   Genes: FILLING

75. D-Xylose-ABC transport
   H2O [cytosol] + ATP [cytosol] + Xylose [extracellular space] -> Xylose [cytosol] + ADP [cytosol] + H+ [cytosol] + Phosphate [cytosol]
   Genes: peg_5833 or peg_3860 or peg_3858 or peg_5835 or peg_5834

76. L-Valine-ABC transport, EC 3.6.3.22
   H2O [cytosol] + L-Valine [extracellular space] + ATP [cytosol] -> L-Valine [cytosol] + ADP [cytosol] + H+ [cytosol] + Phosphate [cytosol]
   Genes: peg_3776 or peg_2217 or peg_3777 or peg_3778 or peg_3779

77. Putrescine-ABC transport, EC 3.6.3.31
   H2O [cytosol] + ATP [cytosol] + Putrescine [extracellular space] -> Putrescine [cytosol] + ADP [cytosol] + H+ [cytosol] + Phosphate [cytosol]
   Genes: peg_5413 or peg_2011 or peg_5412 or peg_2010 or peg_5415 or peg_5414 or peg_3560 or peg_5002 or peg_3561 or peg_3540 or peg_5003 or peg_4592 or peg_4907 or peg_4908 or peg_4909 or peg_2009 or peg_3539 or peg_2008 or peg_4906 or peg_3558 or peg_3537 or peg_3559 or peg_3538

78. putrescine/ornithine antiporter
   Ornithine [cytosol] + Putrescine [extracellular space] <-> Putrescine [cytosol] + Ornithine [extracellular space]
   Genes: peg_359

79. arginine/ornithine antiporter
   Ornithine [cytosol] + L-Arginine [extracellular space] <-> L-Arginine [cytosol] + Ornithine [extracellular space]
   Genes: peg_363 or peg_914 or peg_913

80. L-Proline-ABC transport, EC 3.6.3.22
   H2O [cytosol] + L-Proline [extracellular space] + ATP [cytosol] -> L-Proline [cytosol] + ADP [cytosol] + H+ [cytosol] + Phosphate [cytosol]
   Genes: peg_3259 or peg_3693 or peg_3694 or peg_3695 or peg_800

81. Maltose-ABC transport, EC 3.6.3.18, 3.6.3.19, 3.A.1.1.-
   H2O [cytosol] + Maltose [extracellular space] + ATP [cytosol] -> Maltose [cytosol] + ADP [cytosol] + H+ [cytosol] + Phosphate [cytosol]
   Genes: peg_4358 or peg_5921 or peg_5920 or peg_5453 or peg_6003 or peg_5919 or peg_5355 or peg_4949 or peg_6001 or peg_6000 or peg_5922

82. Taurine-ABC transport, EC 3.6.3.36, 3.A.1.17.-
   Taurine [extracellular space] + H2O [cytosol] + ATP [cytosol] -> ADP [cytosol] + Taurine [cytosol] + H+ [cytosol] + Phosphate [cytosol]
   Genes: peg_5600 or peg_6116 or peg_5602 or peg_5601

83. sn-Glycerol ABC transport, EC 3.6.3.20, 7.6.2.j
   H2O [cytosol] + ATP [cytosol] + Glycerol-3-phosphate [extracellular space] -> ADP [cytosol] + Glycerol-3-phosphate [cytosol] + H+ [cytosol] + Phosphate [cytosol]
   Genes: peg_4312 or peg_5039 or peg_5038 or peg_4310 or peg_5037 or peg_4311 or peg_5040

84. Sulfate-ABC transport, EC 3.6.3.25
   H2O [cytosol] + Sulfate [extracellular space] + ATP [cytosol] -> ADP [cytosol] + H+ [cytosol] + Sulfate [cytosol] + Phosphate [cytosol]
   Genes: peg_5347 or peg_5346 or peg_5345 or peg_5344 or peg_1129

85. sulfate transport in via proton symport, EC 2.A.53.-.-
   Sulfate [extracellular space] + H+ [extracellular space] <-> H+ [cytosol] + Sulfate [cytosol]
   Genes: peg_4705 or peg_3091

86. L-Leucine-ABC transport, EC 3.6.3.22
   L-Leucine [extracellular space] + H2O [cytosol] + ATP [cytosol] -> ADP [cytosol] + L-Leucine [cytosol] + H+ [cytosol] + Phosphate [cytosol]
   Genes: peg_3774 or peg_3776 or peg_2217 or peg_3777 or peg_3778 or peg_3779

87. Thiamin-ABC transport, EC 7.6.2.p
   H2O [cytosol] + ATP [cytosol] + Thiamin [extracellular space] -> ADP [cytosol] + Thiamin [cytosol] + H+ [cytosol] + Phosphate [cytosol]
   Genes: peg_4546 and peg_4547 and peg_4548

88. L-Isoleucine-ABC transport, EC 3.6.3.22
   H2O [cytosol] + L-Isoleucine [extracellular space] + ATP [cytosol] -> ADP [cytosol] + L-Isoleucine [cytosol] + H+ [cytosol] + Phosphate [cytosol]
   Genes: peg_3776 or peg_2217 or peg_3777 or peg_3778 or peg_3779

89. L-Arabinose-ABC transport
   H2O [cytosol] + ATP [cytosol] + L-Arabinose [extracellular space] -> ADP [cytosol] + H+ [cytosol] + Phosphate [cytosol] + L-Arabinose [cytosol]
   Genes: peg_4358 or peg_5125

90. Spermidine-ABC transport, EC 3.6.3.31
   H2O [cytosol] + Spermidine [extracellular space] + ATP [cytosol] -> Spermidine [cytosol] + ADP [cytosol] + H+ [cytosol] + Phosphate [cytosol]
   Genes: peg_5413 or peg_2011 or peg_5412 or peg_2010 or peg_5415 or peg_5414 or peg_3560 or peg_5002 or peg_3561 or peg_3540 or peg_5003 or peg_4592 or peg_4907 or peg_4908 or peg_4909 or peg_2009 or peg_3539 or peg_2008 or peg_4906 or peg_3558 or peg_3537 or peg_3559 or peg_3538

91. Thiosulfate-ABC transport, EC 3.6.3.25, 7.3.2.d
   H2O [cytosol] + H2S2O3 [extracellular space] + ATP [cytosol] -> H2S2O3 [cytosol] + ADP [cytosol] + H+ [cytosol] + Phosphate [cytosol]
   Genes: peg_5347 or peg_5344 or peg_1129

92. Betaine-ABC transport, EC 3.A.1.12.-
   H2O [cytosol] + BET [extracellular space] + ATP [cytosol] -> BET [cytosol] + ADP [cytosol] + H+ [cytosol] + Phosphate [cytosol]
   Genes: peg_3259 or peg_3693 or peg_3694 or peg_3695 or peg_800

93. D-Methionine-ABC transport, EC 7.4.2.j
   H2O [cytosol] + D-Methionine [extracellular space] + ATP [cytosol] -> D-Methionine [cytosol] + ADP [cytosol] + H+ [cytosol] + Phosphate [cytosol]
   Genes: peg_4183 and peg_4184 and peg_4182

94. potassium transport out via proton antiport, EC 2.A.37.-.-
   K+ [cytosol] + H+ [extracellular space] <-> H+ [cytosol] + K+ [extracellular space]
   Genes: peg_928 or peg_2756 or peg_2923

95. inositol transport in via proton symport
   L-Inositol [extracellular space] + H+ [extracellular space] <-> L-Inositol [cytosol] + H+ [cytosol]
   Genes: FILLING

96. Isethionate transport via ABC system
   Isethionate [extracellular space] + H2O [cytosol] + ATP [cytosol] -> ADP [cytosol] + Isethionate [cytosol] + H+ [cytosol] + Phosphate [cytosol]
   Genes: peg_6116

97. cysteate transport via ABC system
   H2O [cytosol] + ATP [cytosol] + L-Cysteate [extracellular space] -> L-Cysteate [cytosol] + ADP [cytosol] + H+ [cytosol] + Phosphate [cytosol]
   Genes: peg_6116

98. Orthophosphate-ABC transport, EC 3.6.3.27, 3.A.1.7.-, 7.3.2.1
   Phosphate [extracellular space] + H2O [cytosol] + ATP [cytosol] <-> ADP [cytosol] + H+ [cytosol] + 2 Phosphate [cytosol]
   Genes: peg_1807 or peg_1805 or peg_1804 or peg_1803

99. D-Glucose-ABC transport, EC 7.5.2.-
   H2O [cytosol] + D-Glucose [extracellular space] + ATP [cytosol] -> D-Glucose [cytosol] + ADP [cytosol] + H+ [cytosol] + Phosphate [cytosol]
   Genes: peg_4358

100. glucose/mannose:H+ permease
   D-Mannose [cytosol] + D-Glucose [extracellular space] + H+ [cytosol] <-> D-Mannose [extracellular space] + D-Glucose [cytosol] + H+ [extracellular space]
   Genes: FILLING

101. Manganese-ABC transport, EC 3.6.3.35, 3.A.1.15.-, 7.2.2.c
   H2O [cytosol] + ATP [cytosol] + Mn2+ [extracellular space] -> Mn2+ [cytosol] + ADP [cytosol] + H+ [cytosol] + Phosphate [cytosol]
   Genes: peg_4323 and peg_4320 and peg_4321 and peg_4322

102. Glucose dehydrogenase (ubiquinone-8 as acceptor)
   H2O [extracellular space] + Ubiquinone-8 [cytosol] + D-Glucose [extracellular space] -> Ubiquinol-8 [cytosol] + GLCN [extracellular space] + H+ [extracellular space]
   Genes: peg_2275

103. cytochrome oxidase bo3 (ubiquinol-8: 2.5 protons)
   Ubiquinol-8 [cytosol] + 0.5 O2 [cytosol] + 2.5 H+ [cytosol] -> Ubiquinone-8 [cytosol] + H2O [cytosol] + 2.5 H+ [extracellular space]
   Genes: peg_3113 or peg_5952 or peg_5951 or peg_5950 or peg_3112 or peg_4366

104. 3-phenylpropionate transport via proton symport, reversible
   Phenylpropanoate [extracellular space] + H+ [extracellular space] <-> Phenylpropanoate [cytosol] + H+ [cytosol]
   Genes: peg_3129

105. NAD(P) transhydrogenase, EC 1.6.1.1
   NADP [cytosol] + NADH [cytosol] + 2 H+ [extracellular space] <-> NADPH [cytosol] + 2 H+ [cytosol] + NAD [cytosol]
   Genes: peg_4154 or peg_4155 or peg_3023 or peg_4156

106. NADH dehydrogenase (ubiquinone-8 & 3.5 protons), EC 1.6.5.3
   Ubiquinone-8 [cytosol] + 4.5 H+ [cytosol] + NADH [cytosol] <-> Ubiquinol-8 [cytosol] + NAD [cytosol] + 3.5 H+ [extracellular space]
   Genes: peg_2573 or peg_2286 or peg_2572 or peg_2571 or peg_2570 or peg_2566 or peg_2564 or peg_825 or peg_836 or peg_840 or peg_841 or peg_826 or peg_828 or peg_839 or peg_829 or peg_2569 or peg_2568 or peg_2567

107. Methyl beta-D-galactoside transport in via proton symport
   Methyl beta-D-galactoside [extracellular space] + H+ [extracellular space] <-> H+ [cytosol] + Methyl beta-D-galactoside [cytosol]
   Genes: FILLING

108. L-Threonine phosphate transport in via proton symport
   L-Threonine phosphate [extracellular space] + H+ [extracellular space] <-> H+ [cytosol] + L-Threonine phosphate [cytosol]
   Genes: FILLING

109. 2',3'-Cyclic AMP transport in via proton symport
   2',3'-Cyclic AMP [extracellular space] + H+ [extracellular space] <-> 2',3'-Cyclic AMP [cytosol] + H+ [cytosol]
   Genes: FILLING

110. 2',3'-Cyclic CMP transport in via proton symport
   2',3'-Cyclic CMP [extracellular space] + H+ [extracellular space] <-> 2',3'-Cyclic CMP [cytosol] + H+ [cytosol]
   Genes: FILLING

111. 2',3'-Cyclic UMP transport in via proton symport
   2',3'-Cyclic UMP [extracellular space] + H+ [extracellular space] <-> 2',3'-Cyclic UMP [cytosol] + H+ [cytosol]
   Genes: FILLING

112. Uridine 2'-phosphate transport in via proton symport
   Uridine 2'-phosphate [extracellular space] + H+ [extracellular space] <-> Uridine 2'-phosphate [cytosol] + H+ [cytosol]
   Genes: FILLING

113. Uridine ion-coupled transport
   Uridine [extracellular space] + H+ [extracellular space] <-> H+ [cytosol] + Uridine [cytosol]
   Genes: FILLING

114. Fe3+-ABC transport, EC 3.6.3.30, 7.2.2.e
   H2O [cytosol] + fe3 [extracellular space] + ATP [cytosol] -> fe3 [cytosol] + ADP [cytosol] + H+ [cytosol] + Phosphate [cytosol]
   Genes: UNIVERSAL

115. Uracil ion-coupled transport, EC 2.A.40.-.-
   Uracil [extracellular space] + H+ [extracellular space] <-> Uracil [cytosol] + H+ [cytosol]
   Genes: peg_2077

116. Cytidine ion-coupled transport
   Cytidine [extracellular space] + H+ [extracellular space] <-> Cytidine [cytosol] + H+ [cytosol]
   Genes: FILLING

117. magnesium transport via ABC system, EC 3.6.3.2, 7.2.2.m
   Mg [extracellular space] + H2O [cytosol] + ATP [cytosol] -> Mg [cytosol] + ADP [cytosol] + H+ [cytosol] + Phosphate [cytosol]
   Genes: UNIVERSAL

118. L-lactate reversible transport via proton symport
   H+ [extracellular space] + L-Lactate [extracellular space] <-> L-Lactate [cytosol] + H+ [cytosol]
   Genes: FILLING

119. Maltotriose transport via ABC system, EC 3.6.3.18
   Amylotriose [extracellular space] + H2O [cytosol] + ATP [cytosol] -> ADP [cytosol] + Amylotriose [cytosol] + H+ [cytosol] + Phosphate [cytosol]
   Genes: peg_6003

120. MAN1P transport in/out via proton symport
   D-Mannose1-phosphate [extracellular space] + H+ [extracellular space] <-> D-Mannose1-phosphate [cytosol] + H+ [cytosol]
   Genes: FILLING

121. transport of 4-hydroxybenzyl alcohol [extraorganism-cytosol](passive)
   4-Hydroxy-benzylalcohol [extracellular space] <-> 4-Hydroxy-benzylalcohol [cytosol]
   Genes: GAP

122. MOPS transport via ABC system
   H2O [cytosol] + MOPS [extracellular space] + ATP [cytosol] -> ADP [cytosol] + H+ [cytosol] + Phosphate [cytosol] + MOPS [cytosol]
   Genes: peg_6116

123. nitrate transport in via proton symport
   Nitrate [extracellular space] + H+ [extracellular space] <-> Nitrate [cytosol] + H+ [cytosol]
   Genes: peg_5057

124. methanesulfonate transport via ABC system
   H2O [cytosol] + methanesulfonate [extracellular space] + ATP [cytosol] -> methanesulfonate [cytosol] + ADP [cytosol] + H+ [cytosol] + Phosphate [cytosol]
   Genes: peg_6116